Fatty acid oxidation in Salmonella enterica subsp enterica serovar Infantis str SARB27
Subsystem of AGORA2 Salmonella enterica subsp enterica serovar Infantis str SARB27, a genome-scale metabolic model of Salmonella enterica subsp enterica serovar Infantis str SARB27, version 2.01. It holds 21 reactions and 21 genes.

1. acetyl-CoA C-acyltransferase (butanoyl-CoA) (r), EC 2.3.1.16
   Acetyl-CoA + Butanoyl-CoA <=> 3-Oxohexanoyl-CoA + CoA  (cytosol)
   Genes: (SEENIN0B_RS25555 or WP_001248118.1 or SEENIN0B_RS18110 or WP_000438778.1) or (SEENIN0B_RS25555 or WP_000665979.1 or SEENIN0B_RS20615 or SEENIN0B_RS18110)

2. acetyl-CoA C-acyltransferase (hexanoyl-CoA) (r), EC 2.3.1.16
   Acetyl-CoA + Hexanoyl-CoA (n-C6:0CoA) <=> 3-Oxooctanoyl-CoA + CoA  (cytosol)
   Genes: WP_000438778.1 or SEENIN0B_RS18110 or WP_001248118.1 or SEENIN0B_RS25555

3. acetyl-CoA C-acyltransferase (octanoyl-CoA) (r), EC 2.3.1.16
   Acetyl-CoA + Octanoyl-CoA (n-C8:0CoA) <=> 3-Oxodecanoyl-CoA + CoA  (cytosol)
   Genes: SEENIN0B_RS25555 or WP_001248118.1 or WP_000438778.1 or SEENIN0B_RS18110

4. acetyl-CoA C-acyltransferase (decanoyl-CoA) (r), EC 2.3.1.16
   Acetyl-CoA + Decanoyl-CoA (n-C10:0CoA) <=> 3-Oxododecanoyl-CoA + CoA  (cytosol)
   Genes: SEENIN0B_RS18110 or WP_000438778.1 or WP_001248118.1 or SEENIN0B_RS25555

5. acetyl-CoA C-acyltransferase (dodecanoyl-CoA) (r), EC 2.3.1.16
   Acetyl-CoA + Dodecanoyl-CoA (n-C12:0CoA) <=> 3-Oxotetradecanoyl-CoA + CoA  (cytosol)
   Genes: SEENIN0B_RS18110 or WP_000438778.1 or WP_001248118.1 or SEENIN0B_RS25555

6. acetyl-CoA C-acyltransferase (tetradecanoyl-CoA) (r), EC 2.3.1.16
   Acetyl-CoA + Tetradecanoyl-CoA (n-C14:0CoA) <=> 3-oxopalmitoyl-CoA(4-) + CoA  (cytosol)
   Genes: WP_000438778.1 or SEENIN0B_RS18110 or WP_001248118.1 or SEENIN0B_RS25555

7. O-Acylcarnitine acylhydrolase
   H2O + O-Acylcarnitine <=> R total + L-Carnitine + H+  (cytosol)
   Genes: WP_000815468.1 or SEENIN0B_RS10655

8. crotonobetainyl-CoA: carnitine CoA transferase, EC 2.8.3.21
   L-Carnitine + crotonobetainyl-CoA <=> L-Carnitinyl-CoA + crotonobetaine  (cytosol)
   Genes: SEENIN0B_RS07240

9. Butyrobetainyl-CoA conversion to crotonobetainyl-CoA
   gamma-butyrobetainyl-CoA + NAD+ <=> crotonobetainyl-CoA + H+ + NADH  (cytosol)

10. Acylcoa Hydrolase, Cis, Cis-11, 14-Eicosadienoyl Coenzyme A
   cis,cis-11,14-eicosadienoyl-CoA + H2O => CoA + Cis,Cis-11,14-Eicosadienoic Acid + H+  (cytosol)
   Genes: WP_000425490.1 or SEENIN0B_RS17235

11. (13Z,16Z)-Docosadi-13,16-enoyl-CoA hydrolase
   (13Z,16Z)-Docosadi-13,16-enoyl-CoA + H2O <=> CoA + 13,16-Docosadienoic acid + 2 H+  (cytosol)
   Genes: WP_000425490.1 or SEENIN0B_RS17235

12. fatty-acyl-ACP hydrolase, EC 3.1.2.21
   H2O + Octanoyl-ACP (n-C8:0ACP) => acyl carrier protein + H+ + octanoate (n-C8:0)  (cytosol)
   Genes: SEENIN0B_RS17235 or WP_000425490.1

13. Acetyl Coenzyme A Acp Transacylase, EC 2.3.1.38
   acyl carrier protein + Acetyl-CoA <=> Acetyl-ACP + CoA  (cytosol)
   Genes: SEENIN0B_RS15935 and SEENIN0B_RS15955

14. fatty-acyl-ACP hydrolase
   Decanoyl-ACP (n-C10:0ACP) + H2O <=> acyl carrier protein + caprate + H+  (cytosol)
   Genes: WP_000425490.1 or SEENIN0B_RS17235

15. Malonyl Coenzyme A-Acp Transacylase, EC 2.3.1.85
   acyl carrier protein + Malonyl-CoA <=> CoA + Malonyl-[acyl-carrier protein]  (cytosol)
   Genes: SEENIN0B_RS15950

16. (3S)-3-Hydroxyacyl-CoA:NAD+ oxidoreductase
   (S)-3-Hydroxyacyl-CoA + NAD+ <=> 3-Oxoacyl-CoA + H+ + NADH  (cytosol)
   Genes: SEENIN0B_RS18105 or SEENIN0B_RS25560

17. Palmitoyl Coenzyme A Hydrolase, EC 3.1.2.2
   clupanodonyl CoA + H2O => clupanodonic acid + CoA + H+  (cytosol)
   Genes: SEENIN0B_RS17235 or WP_000425490.1

18. Palmitoyl Coenzyme A Hydrolase, EC 3.1.2.2
   11Z,14Z,17Z-Eicosatrienoyl Coenzyme A + H2O => 11,14,17-Eicosatrienoic acid + CoA + H+  (cytosol)
   Genes: WP_000425490.1 or SEENIN0B_RS17235

19. Palmitoyl Coenzyme A Hydrolase, EC 3.1.2.2
   adrenyl coenzyme A + H2O => adrenic acid + CoA + H+  (cytosol)
   Genes: WP_000425490.1 or SEENIN0B_RS17235

20. Palmitoyl-CoA:retinol O-acyltransferase
   O2 + Palmitoyl-CoA (n-C16:0CoA) + All-trans-Retinol => Retinyl Palmitate + CoA + H2O  (cytosol)
   Genes: WP_000086692.1 or SEENIN0B_RS17865 or WP_000582923.1

21. (5-Glutamyl)-Peptide:Amino-Acid 5-Glutamyltransferase Arachidonic Acid Metabolism, EC 3.4.19.14
   H2O + leukotriene C4(2-) <=> L-glutamate + Leukotriene D4  (cytosol)
   Genes: WP_001030491.1 or WP_001113066.1